A KEGG organism pathway
Organism: Chlamydia psittaci 08DC60 (Prokaryotes > Bacteria > Chlamydiota > Chlamydia)
Genes are placed on KEGG's reference pathway by orthology. The organism may not use every step.

Genes:
- recJ (CPS0D_0204): single-stranded-DNA-specific exonuclease [K07462; EC 3.1.-.-]
- ssb (CPS0D_0450): single-strand binding family protein [K03111]
- recF (CPS0D_0489): recombination protein F [K03629]
- recO (CPS0D_0173): DNA repair protein RecO [K03584]
- recR (CPS0D_0530): recombination protein RecR [K06187]
- recA (CPS0D_1073): recombinase A [K03553]
- ruvA (CPS0D_0134): holliday junction DNA helicase [K03550]
- ruvB (CPS0D_0446): holliday junction DNA helicase [K03551; EC 5.6.2.4]
- ruvC (CPS0D_0133): Holliday junction resolvase [K01159; EC 3.1.21.10]
- recB (CPS0D_0009): exodeoxyribonuclease V subunit beta [K03582; EC 3.1.11.5]
- CPS0D_0010: putative exodeoxyribonuclease V subunit gamma [K03583; EC 3.1.11.5]
- CPS0D_0706: exodeoxyribonuclease V subunit alpha [K03581; EC 3.1.11.5]
- recD (CPS0D_1083): exodeoxyribonuclease V subunit alpha [K03581; EC 3.1.11.5]
- dnaE (CPS0D_0085): DNA polymerase III subunit alpha [K02337; EC 2.7.7.7]
- dnaN (CPS0D_0490): DNA polymerase III subunit beta [K02338; EC 2.7.7.7]
- dnaX (CPS0D_0371): DNA polymerase III subunits gamma and tau [K02343; EC 2.7.7.7]
- CPS0D_0557: DNA polymerase III subunit [K02343; EC 2.7.7.7]
- CPS0D_0453: DNA polymerase III subunit delta [K02340; EC 2.7.7.7]
- CPS0D_0097: DNA polymerase III subunit epsilon [K02342; EC 2.7.7.7]
- CPS0D_0421: DNA polymerase III subunit epsilon [K02342; EC 2.7.7.7]
- priA (CPS0D_0908): putative primosome assembly protein [K04066; EC 5.6.2.4]

Name of this pathway: Homologous recombination - Chlamydia psittaci 08DC60
KEGG pathway cht03440
Class: Genetic Information Processing > Replication and repair
